L-phenylalanine degradation II (anaerobic) in Bacteroides caecimuris
Subsystem of I48 (AGStecher/OMM12-Resource), a genome-scale metabolic model of Bacteroides caecimuris. It holds 3 reactions and 2 genes.

1. L-Tryptophan:2-oxoglutarate aminotransferase (rxn00483_c0), EC 2.6.1.1, 2.6.1.57, 2.6.1.27
   2-Oxoglutarate + L-Tryptophan <=> L-Glutamate + Indolepyruvate  (cytosol)
   Genes: QQR16427_1

2. L-Phenylalanine:2-oxoglutarate aminotransferase (rxn00493_c0), EC 2.6.1.1, 2.6.1.57, 2.6.1.27
   2-Oxoglutarate + L-Phenylalanine <=> L-Glutamate + Phenylpyruvate  (cytosol)
   Genes: QQR16427_1 or QQR18728_1

3. 5-Hydroxy-L-tryptophan:2-oxoglutarate aminotransferase (rxn01947_c0), EC 2.6.1.1, 2.6.1.57, 2.6.1.27
   2-Oxoglutarate + 5-Hydroxy-L-tryptophan <=> L-Glutamate + 5-Hydroxyindolepyruvate  (cytosol)
   Genes: QQR16427_1